One subsystem of AGORA2 Bacteroides fragilis NCTC 9343, a genome-scale metabolic model of Bacteroides fragilis NCTC 9343, version 2.01: 5 reactions and 30 genes.

1. b-galactosidase, EC 3.2.1.23
   H2O + Lactose => D-Galactose + D-glucose  (cytosol)
   Genes: 6666666.58860.peg.861 or 6666666.58860.peg.1826 or 6666666.58860.peg.327 or 6666666.58860.peg.158 or 6666666.58860.peg.3339 or 6666666.58860.peg.278 or 6666666.58860.peg.1665 or 6666666.58860.peg.1968 or 6666666.58860.peg.3973 or 6666666.58860.peg.577 or 6666666.58860.peg.668 or 6666666.58860.peg.578 or 6666666.58860.peg.29 or 6666666.58860.peg.4257 or 6666666.58860.peg.282 or 6666666.58860.peg.3848 or 6666666.58860.peg.866 or 6666666.58860.peg.768 or 6666666.58860.peg.3201 or 6666666.58860.peg.3202

2. Galactokinase, EC 2.7.1.6
   ATP + D-Galactose => ADP + D-galactopyranose 1-phosphate + H+  (cytosol)
   Genes: 6666666.58860.peg.1653

3. Galactose-1-Phosphate Uridylyltransferase, EC 2.7.7.10, 2.7.7.64
   D-galactopyranose 1-phosphate + H+ + UTP <=> Diphosphate + UDP-D-galactose(2-)  (cytosol)

4. UDPglucose 4-Epimerase, EC 5.1.3.2
   UDPglucose <=> UDP-D-galactose(2-)  (cytosol)
   Genes: 6666666.58860.peg.3864 or 6666666.58860.peg.1558 or 6666666.58860.peg.1933 or 6666666.58860.peg.2672 or 6666666.58860.peg.1034 or 6666666.58860.peg.2693 or 6666666.58860.peg.3827 or 6666666.58860.peg.2681 or 6666666.58860.peg.3828

5. UDPglucose-Hexose-1-Phosphate Uridylyltransferase, EC 2.7.7.12
   D-galactopyranose 1-phosphate + UDPglucose <=> D-Glucose 1-phosphate + UDP-D-galactose(2-)  (cytosol)

Genes: 6666666.58860.peg.1653, 6666666.58860.peg.861, 6666666.58860.peg.1826, 6666666.58860.peg.327, 6666666.58860.peg.158, 6666666.58860.peg.3339, 6666666.58860.peg.278, 6666666.58860.peg.1665, 6666666.58860.peg.1968, 6666666.58860.peg.3973, 6666666.58860.peg.577, 6666666.58860.peg.668, 6666666.58860.peg.578, 6666666.58860.peg.29, 6666666.58860.peg.4257, 6666666.58860.peg.282, 6666666.58860.peg.3848, 6666666.58860.peg.866, 6666666.58860.peg.768, 6666666.58860.peg.3201, 6666666.58860.peg.3202, 6666666.58860.peg.3864, 6666666.58860.peg.1558, 6666666.58860.peg.1933, 6666666.58860.peg.2672, 6666666.58860.peg.1034, 6666666.58860.peg.2693, 6666666.58860.peg.3827, 6666666.58860.peg.2681, 6666666.58860.peg.3828

Subsystem: Galactose metabolism